# Cardiolipin Biosynthesis CL(10:0/i-12:0/16:0/i-19:0) (SMP0180229, PW181921)

Organism: Homo sapiens
Category: Metabolic

## Summary
Cardiolipin (CL) is an important component of the inner mitochondrial membrane where it constitutes about 20% of the total lipid composition. It is essential for the optimal function of numerous enzymes that are involved in mitochondrial energy metabolism (Wikipedia). Cardiolipin biosynthesis occurs mainly in the mitochondria, but there also exists an alternative synthesis route for CDP-diacylglycerol that takes place in the endoplasmic reticulum. This second route may supplement this pathway. All membrane-localized enzymes are coloured dark green in the image. First, dihydroxyacetone phosphate (or glycerone phosphate) from glycolysis is used by the cytosolic enzyme glycerol-3-phosphate dehydrogenase [NAD(+)] to synthesize sn-glycerol 3-phosphate. Second, the mitochondrial outer membrane enzyme glycerol-3-phosphate acyltransferase esterifies an acyl-group to the sn-1 position of sn-glycerol 3-phosphate to form 1-acyl-sn-glycerol 3-phosphate (lysophosphatidic acid or LPA). Third, the enzyme 1-acyl-sn-glycerol-3-phosphate acyltransferase converts LPA into phosphatidic acid (PA or 1,2-diacyl-sn-glycerol 3-phosphate) by esterifying an acyl-group to the sn-2 position of the glycerol backbone. PA is then transferred to the inner mitochondrial membrane to continue cardiolipin synthesis. Fourth, magnesium-dependent phosphatidate cytidylyltransferase catalyzes the conversion of PA into CDP-diacylglycerol. Fifth, CDP-diacylglycerol--glycerol-3-phosphate 3-phosphatidyltransferase synthesizes phosphatidylglycerophosphate (PGP). Sixth, phosphatidylglycerophosphatase and protein-tyrosine phosphatase dephosphorylates PGP to form phosphatidylglycerol (PG). Last, cardiolipin synthase catalyzes the synthesis of cardiolipin by transferring a phosphatidyl group from a second CDP-diacylglycerol to PG. It requires a divalent metal cation cofactor.

## Proteins
Glycerol-3-phosphate dehydrogenase [NAD(+)], cytoplasmic (GPD1, P21695); 1-Acyl-sn-glycerol-3-phosphate acyltransferase epsilon (AGPAT5, Q9NUQ2); Phosphatidate cytidylyltransferase 2 (CDS2, O95674); CDP-diacylglycerol--glycerol-3-phosphate 3-phosphatidyltransferase, mitochondrial (PGS1, Q32NB8); Phosphatidylglycerophosphatase and protein-tyrosine phosphatase 1 (PTPMT1, Q8WUK0); Cardiolipin synthase (CRLS1, Q9UJA2); Glycerol-3-phosphate acyltransferase

## Genes in the diagram
GPAM

## Metabolites
CDP-DG(16:0/i-19:0); Coenzyme A; Cytidine monophosphate; Cytidine triphosphate; Decanoyl-CoA; Dihydroxyacetone phosphate; Glycerol 3-phosphate; Hydrogen Ion; Isododecanoyl-CoA; LysoPA(10:0/0:0); NAD; NADH; PA(10:0/i-12:0); PG(16:0/16:0); Phosphate; Pyrophosphate; Water

## Reactions among these elements
1. Dihydroxyacetone phosphate + NADH => Glycerol 3-phosphate + NAD; catalysed by Glycerol-3-phosphate dehydrogenase [NAD(+)], cytoplasmic (GPD1)
2. Decanoyl-CoA + Glycerol 3-phosphate => Coenzyme A + LysoPA(10:0/0:0); catalysed by Glycerol-3-phosphate acyltransferase (GPAM), glycerol-3-phosphate acyltransferase
3. LysoPA(10:0/0:0) + Isododecanoyl-CoA => Coenzyme A + PA(10:0/i-12:0); catalysed by 1-Acyl-sn-glycerol-3-phosphate acyltransferase epsilon

## References
PMID 16678169, PMID 21173190, PMID 22409430, PMID 16460752, PMID 24549054, PMID 7772607, PMID 14702039, PMID 17974005